D-Amino acid metabolism - Mycobacterium tuberculosis variant africanum
KEGG pathway maf00470
Organism: Mycobacterium tuberculosis variant africanum (Prokaryotes > Bacteria > Actinomycetota > Mycobacterium)
Genes are placed on KEGG's reference pathway by orthology. The organism may not use every step.
Class: Metabolism > Metabolism of other amino acids

[Reactions]
cis-4-Hydroxy-D-proline => 1-Pyrroline-4-hydroxy-2-carboxylate. cis-4-Hydroxy-D-proline + Oxygen <=> 1-Pyrroline-4-hydroxy-2-carboxylate + Hydrogen peroxide (R04221, EC 1.4.3.3). Catalysed by D-amino-acid oxidase: aao (MAF_19280).
D-Ornithine => 5-Amino-2-oxopentanoic acid. D-Ornithine + H2O + Oxygen <=> 5-Amino-2-oxopentanoic acid + Ammonia + Hydrogen peroxide (R02457, EC 1.4.3.3). Catalysed by D-amino-acid oxidase: aao.
D-Arginine => 5-Guanidino-2-oxopentanoate. D-Arginine + H2O + Oxygen <=> 5-Guanidino-2-oxopentanoate + Ammonia + Hydrogen peroxide (R02923, EC 1.4.3.3). Catalysed by D-amino-acid oxidase: aao.
L-Alanine <=> D-Alanine (R00401, EC 5.1.1.1). Catalysed by alanine racemase: alr (MAF_34370).
D-Alanine => D-Alanyl-D-alanine. ATP + 2 D-Alanine <=> ADP + Orthophosphate + D-Alanyl-D-alanine (R01150, EC 6.3.2.4). Catalysed by D-alanine-D-alanine ligase: ddlA (MAF_29860).
D-Glutamine => D-Glutamate. D-Glutamine + H2O <=> D-Glutamate + Ammonia (R01579, EC 3.5.1.2). Catalysed by phosphoribosylformylglycinamidine synthase subunit PurQ / glutaminase: purQ (MAF_08000).
D-Glutamate => UDP-N-acetylmuramoyl-L-alanyl-D-glutamate. ATP + UDP-N-acetylmuramoyl-L-alanine + D-Glutamate <=> ADP + Orthophosphate + UDP-N-acetylmuramoyl-L-alanyl-D-glutamate (R02783, EC 6.3.2.9). Catalysed by UDP-N-acetylmuramoylalanine--D-glutamate ligase: murD (MAF_21670).
L-Glutamate <=> D-Glutamate (R00260, EC 5.1.1.3). Catalysed by glutamate racemase: murI (MAF_13620).
D-Proline => 1-Pyrroline-2-carboxylate. D-Proline + Oxygen <=> 1-Pyrroline-2-carboxylate + Hydrogen peroxide (R02894, EC 1.4.3.3). Catalysed by D-amino-acid oxidase: aao.
LL-2,6-Diaminoheptanedioate <=> meso-2,6-Diaminoheptanedioate (R02735, EC 5.1.1.7). Catalysed by diaminopimelate epimerase: dapF (MAF_27300).
meso-2,6-Diaminoheptanedioate => L-Lysine. meso-2,6-Diaminoheptanedioate <=> L-Lysine + CO2 (R00451, EC 4.1.1.20). Catalysed by diaminopimelate decarboxylase: lysA (MAF_13150).
